A KEGG organism pathway
Organism: Asticcacaulis sp. MM231 (Prokaryotes > Bacteria > Alphaproteobacteria > Asticcacaulis)
Projected from a reference pathway through KEGG orthologs, so not all of it need apply to this organism.
Only part of this genome's gene assignments is listed here.

## Genes
- petA (MMA231_02362): ubiquinol-cytochrome c reductase iron-sulfur subunit [K00411; EC 7.1.1.8]
- ldc (MMA231_00350): ornithine decarboxylase [K01581; EC 4.1.1.17]

The pathway described above: Efferocytosis - Asticcacaulis sp. MM231
KEGG pathway astm04148
Class: Cellular Processes > Transport and catabolism
